One subsystem of ecKmarx (ecModels, model), a genome-scale metabolic model of an organism that the file does not name: 29 reactions and 18 genes.

1. 2-phenylacetamide amidohydrolase, EC 3.5.1.4
   2-phenylacetamide + H2O => ammonium + phenylacetic acid  (cytoplasm)
   Genes: KLMA_50328 or amdS [KLMA_20827] or amdS [KLMA_20834] or amdS [KLMA_80318]

2. Phenylacetaldehyde:NAD+ oxidoreductase (reversible), EC 1.2.1.5, 1.2.1.39
   2 H+ + NADH + phenylacetic acid => H2O + NAD + phenylacetaldehyde  (cytoplasm)
   Genes: ALD2 [KLMA_20673] or ALD4 [KLMA_50012] or ALD5 [KLMA_40404] or ALD6 [KLMA_10742] or aldA [KLMA_20672]

3. Phenylacetaldehyde:NAD+ oxidoreductase, EC 1.2.1.5, 1.2.1.39
   H2O + NAD + phenylacetaldehyde => 2 H+ + NADH + phenylacetic acid  (cytoplasm)
   Genes: ALD2 [KLMA_20673] or ALD4 [KLMA_50012] or ALD5 [KLMA_40404] or ALD6 [KLMA_10742] or aldA [KLMA_20672]

4. Aldehyde:NADP+ oxidoreductase (reversible), EC 1.2.1.5
   2 H+ + NADPH + phenylacetic acid => H2O + NADP(+) + phenylacetaldehyde  (cytoplasm)
   Genes: ALD2 [KLMA_20673] or ALD4 [KLMA_50012] or ALD5 [KLMA_40404] or ALD6 [KLMA_10742] or aldA [KLMA_20672]

5. Aldehyde:NADP+ oxidoreductase, EC 1.2.1.5
   H2O + NADP(+) + phenylacetaldehyde => 2 H+ + NADPH + phenylacetic acid  (cytoplasm)
   Genes: ALD2 [KLMA_20673] or ALD4 [KLMA_50012] or ALD5 [KLMA_40404] or ALD6 [KLMA_10742] or aldA [KLMA_20672]

6. aldehyde dehydrogenase (2-phenylethanol, NADP)
   H+ + NADPH + phenylacetaldehyde => 2-phenylethanol + NADP(+)  (cytoplasm)
   Genes: ADH6 [KLMA_80339]

7. alcohol acetyltransferase (phenylethanol alcohol)
   2-phenylethanol + acetyl-CoA => CoA + phenethyl acetate  (cytoplasm)
   Genes: ATF1 [KLMA_30203]

8. aldehyde dehydrogenase (2-phenylethanol, NAD) (arm)
   H+ + NADH + phenylacetaldehyde => pmet_r_0834  (cytoplasm)
   Genes: ADH1 [KLMA_40102] or ADH2 [KLMA_40220] or ADH3 [KLMA_80306] or ADH4 [KLMA_20158] or SFA1 [KLMA_50315]

9. aldehyde dehydrogenase (2-phenylethanol, NAD) (No1)
   8.0515e-06 prot_W0TBC6 + pmet_r_0834 => 2-phenylethanol + NAD  (cytoplasm)
   Genes: ADH1 [KLMA_40102]

10. aldehyde dehydrogenase (2-phenylethanol, NAD) (No2)
   8.0515e-06 prot_W0TDP8 + pmet_r_0834 => 2-phenylethanol + NAD  (cytoplasm)
   Genes: ADH2 [KLMA_40220]

11. aldehyde dehydrogenase (2-phenylethanol, NAD) (No3)
   8.0515e-06 prot_W0TG45 + pmet_r_0834 => 2-phenylethanol + NAD  (cytoplasm)
   Genes: ADH3 [KLMA_80306]

12. aldehyde dehydrogenase (2-phenylethanol, NAD) (No4)
   8.0515e-06 prot_W0T723 + pmet_r_0834 => 2-phenylethanol + NAD  (cytoplasm)
   Genes: ADH4 [KLMA_20158]

13. aldehyde dehydrogenase (2-phenylethanol, NAD) (No5)
   8.0515e-06 prot_W0TFU0 + pmet_r_0834 => 2-phenylethanol + NAD  (cytoplasm)
   Genes: SFA1 [KLMA_50315]

14. phenylpyruvate carboxy-lyase (phenylacetaldehyde-forming), EC 4.1.1.43, 4.1.1.-
   H+ + keto-phenylpyruvate => CO2 + phenylacetaldehyde  (cytoplasm)
   Genes: ARO10 [KLMA_20597]

15. Phenylacetaldehyde:NAD+ oxidoreductase, EC 1.2.1.5, 1.2.1.39
   H2O + NAD + phenylacetaldehyde => 2 H+ + NADH + phenylacetic acid  (mitochondrion)
   Genes: ALD2 [KLMA_20673] or ALD4 [KLMA_50012] or ALD5 [KLMA_40404] or ALD6 [KLMA_10742] or aldA [KLMA_20672]

16. Phenylacetaldehyde:NAD+ oxidoreductase (reversible), EC 1.2.1.5, 1.2.1.39
   2 H+ + NADH + phenylacetic acid => H2O + NAD + phenylacetaldehyde  (mitochondrion)
   Genes: ALD2 [KLMA_20673] or ALD4 [KLMA_50012] or ALD5 [KLMA_40404] or ALD6 [KLMA_10742] or aldA [KLMA_20672]

17. Aldehyde:NADP+ oxidoreductase, EC 1.2.1.5
   H2O + NADP(+) + phenylacetaldehyde => 2 H+ + NADPH + phenylacetic acid  (mitochondrion)
   Genes: ALD2 [KLMA_20673] or ALD4 [KLMA_50012] or ALD5 [KLMA_40404] or ALD6 [KLMA_10742] or aldA [KLMA_20672]

18. Aldehyde:NADP+ oxidoreductase (reversible), EC 1.2.1.5
   2 H+ + NADPH + phenylacetic acid => H2O + NADP(+) + phenylacetaldehyde  (mitochondrion)
   Genes: ALD2 [KLMA_20673] or ALD4 [KLMA_50012] or ALD5 [KLMA_40404] or ALD6 [KLMA_10742] or aldA [KLMA_20672]

19. aldehyde dehydrogenase (2-phenylethanol, NAD)
   H+ + NADH + phenylacetaldehyde => 2-phenylethanol + NAD  (mitochondrion)
   Genes: ADH1 [KLMA_40102] or ADH2 [KLMA_40220] or ADH3 [KLMA_80306] or ADH4 [KLMA_20158]

20. L-Phenylalanine:2-oxoglutarate aminotransferase (arm)
   2-oxoglutarate + L-phenylalanine => pmet_r_0800  (cytoplasm)
   Genes: AAT1 [KLMA_20153] or AAT2 [KLMA_40083] or ARO8 [KLMA_20259] or ARO8 [KLMA_50151]

21. L-Phenylalanine:2-oxoglutarate aminotransferase (No1)
   8.6266e-07 prot_W0T718 + pmet_r_0800 => keto-phenylpyruvate + L-glutamate  (cytoplasm)
   Genes: AAT1 [KLMA_20153]

22. L-Phenylalanine:2-oxoglutarate aminotransferase (reversible) (arm)
   keto-phenylpyruvate + L-glutamate => pmet_r_0800_REV  (cytoplasm)
   Genes: AAT1 [KLMA_20153] or AAT2 [KLMA_40083] or ARO8 [KLMA_20259] or ARO8 [KLMA_50151]

23. L-Phenylalanine:2-oxoglutarate aminotransferase (reversible) (No1)
   4.1459e-07 prot_W0T718 + pmet_r_0800_REV => 2-oxoglutarate + L-phenylalanine  (cytoplasm)
   Genes: AAT1 [KLMA_20153]

24. L-Phenylalanine:2-oxoglutarate aminotransferase (reversible) (No2)
   4.1459e-07 prot_W0T8Z5 + pmet_r_0800_REV => 2-oxoglutarate + L-phenylalanine  (cytoplasm)
   Genes: AAT2 [KLMA_40083]

25. L-Phenylalanine:2-oxoglutarate aminotransferase (reversible) (No3)
   4.1459e-07 prot_W0T517 + pmet_r_0800_REV => 2-oxoglutarate + L-phenylalanine  (cytoplasm)
   Genes: ARO8 [KLMA_20259]

26. L-Phenylalanine:2-oxoglutarate aminotransferase (reversible) (No4)
   4.1459e-07 prot_W0TBP5 + pmet_r_0800_REV => 2-oxoglutarate + L-phenylalanine  (cytoplasm)
   Genes: ARO8 [KLMA_50151]

27. L-Phenylalanine:2-oxoglutarate aminotransferase (No2)
   8.6266e-07 prot_W0T8Z5 + pmet_r_0800 => keto-phenylpyruvate + L-glutamate  (cytoplasm)
   Genes: AAT2 [KLMA_40083]

28. L-Phenylalanine:2-oxoglutarate aminotransferase (No3)
   pmet_r_0800 + 8.6266e-07 prot_W0T517 => keto-phenylpyruvate + L-glutamate  (cytoplasm)
   Genes: ARO8 [KLMA_20259]

29. L-Phenylalanine:2-oxoglutarate aminotransferase (No4)
   pmet_r_0800 + 8.6266e-07 prot_W0TBP5 => keto-phenylpyruvate + L-glutamate  (cytoplasm)
   Genes: ARO8 [KLMA_50151]

Subsystem: Phenylalanine metabolism